Path2Models BMID000000142006: Cyanoamino acid metabolism
Organism: Bifidobacterium animalis subsp. lactis BLC1
5 reactions and 2 genes.
The model assigns no subsystems; reactions are grouped by the KEGG pathway of their KEGG reaction, so a group may be only a fragment of its pathway. Arrows are two-way because the pipeline did not curate directions.

1. RXN-5341.c, EC 3.2.1.21
   H2O + linamarin ⇌ beta-D-glucose + 2-hydroxy-2-methylpropanenitrile  (intracellular)
   Genes: BLC1_0041 or BLC1_1495

2. RXN-9674.c, EC 3.2.1.21
   beta-D-glucose + (2R)-2-hydroxy-2-methylbutanenitrile ⇌ lotaustralin + H2O  (intracellular)
   Genes: BLC1_0041 or BLC1_1495

3. RXN-9588.c, EC 3.2.1.-, 3.2.1.21
   H2O + dhurrin ⇌ beta-D-glucose + (S)-4-hydroxymandelonitrile  (intracellular)
   Genes: BLC1_0041 or BLC1_1495

4. amygdalin beta-glucosidase, EC 3.2.1.117, 3.2.1.21
   H2O + (R)-amygdalin ⇌ (R)-prunasin + D-glucopyranose  (intracellular)
   Genes: BLC1_0041 or BLC1_1495

5. (R)-Prunasin beta-D-glucohydrolase, EC 3.2.1.118, 3.2.1.21
   H2O + (R)-prunasin ⇌ mandelonitrile + D-glucopyranose  (intracellular)
   Genes: BLC1_0041 or BLC1_1495